One subsystem of BiGGr 562_13772, a genome-scale metabolic model of Escherichia coli (genome 562.13772): 301 reactions and 272 genes (part 2 of 2).
The model file names no subsystems; reactions are grouped by the subsystem or pathway that their identifiers have in BiGG, VMH, KEGG or MetaCyc, so a group may be only a fragment of its pathway.

reaction | equation | compartment | EC | gene rule | PMID
isethionate transport via ABC system (periplasm) | ATP(4-) [cytosol] + H2O [cytosol] + isethionate [periplasm] -> ADP(3-) [cytosol] + hydron [cytosol] + isethionate [cytosol] + phosphate [cytosol] | several | - | (CBFPGKDP_00193 and CBFPGKDP_00194 and CBFPGKDP_00195) or (CBFPGKDP_00735 and CBFPGKDP_00736 and CBFPGKDP_00738) | -
Na+/myo-inositol symporter (periplasm) | myo-inositol [periplasm] + sodium(1+) [periplasm] -> myo-inositol [cytosol] + sodium(1+) [cytosol] | several | - | CBFPGKDP_03887 | -
L-methionine R-oxide transport via ABC system (periplasm) | ATP(4-) [cytosol] + H2O [cytosol] + L-methionine (R)-S-oxide [periplasm] -> ADP(3-) [cytosol] + hydron [cytosol] + L-methionine (R)-S-oxide [cytosol] + phosphate [cytosol] | several | - | - | -
methanesulfonate transport via ABC system (periplasm) | ATP(4-) [cytosol] + H2O [cytosol] + methanesulfonate [periplasm] -> ADP(3-) [cytosol] + hydron [cytosol] + methanesulfonate [cytosol] + phosphate [cytosol] | several | - | CBFPGKDP_00735 and CBFPGKDP_00738 and CBFPGKDP_00736 | -
maltose transport via ABC system (periplasm) | ATP(4-) [cytosol] + H2O [cytosol] + maltose [periplasm] -> ADP(3-) [cytosol] + hydron [cytosol] + maltose [cytosol] + phosphate [cytosol] | several | 3.6.3.19 | CBFPGKDP_04257 and CBFPGKDP_04260 and CBFPGKDP_04256 and CBFPGKDP_04258 | -
Mannose-6-phosphate transport via phosphate antiport (periplasm) | alpha-D-mannose 6-phosphate(2-) [periplasm] + 2 phosphate [cytosol] -> alpha-D-mannose 6-phosphate(2-) [cytosol] + 2 phosphate [periplasm] | several | - | CBFPGKDP_03874 | -
2-O-alpha-mannosyl-D-glycerate transport via PEP:Pyr PTS (periplasm) | 2-(alpha-D-mannosyl)-D-glycerate [periplasm] + phosphonatoenolpyruvate [cytosol] -> 2-O-(6-phospho-alpha-D-mannosyl)-D-glycerate [cytosol] + pyruvate [cytosol] | several | - | CBFPGKDP_02395 and CBFPGKDP_00529 and CBFPGKDP_02396 | -
Cobinamide transport via ABC system (uptake, periplasm) | ATP(4-) [cytosol] + cobinamide [periplasm] + H2O [cytosol] -> ADP(3-) [cytosol] + cobinamide [cytosol] + hydron [cytosol] + phosphate [cytosol] | several | 3.6.3.33 | CBFPGKDP_01583 and CBFPGKDP_04784 and CBFPGKDP_01581 | -
mannitol transport via PEP:Pyr PTS (periplasm) | D-mannitol [periplasm] + phosphonatoenolpyruvate [cytosol] -> D-mannitol 1-phosphate(2-) [cytosol] + pyruvate [cytosol] | several | - | (CBFPGKDP_02395 and CBFPGKDP_03737 and CBFPGKDP_02396) or (CBFPGKDP_02395 and CBFPGKDP_02925 and CBFPGKDP_02924 and CBFPGKDP_02396) or (CBFPGKDP_02395 and CBFPGKDP_02663 and CBFPGKDP_02661 and CBFPGKDP_02662 and CBFPGKDP_02396) | -
NMN permease (periplasm) | NMN(-) [periplasm] -> NMN(-) [cytosol] | several | - | CBFPGKDP_00550 | -
Pantothenate sodium symporter (periplasm) | sodium(1+) [periplasm] + (R)-pantothenate [periplasm] -> sodium(1+) [cytosol] + (R)-pantothenate [cytosol] | several | - | CBFPGKDP_03390 | -
L-proline transport via ABC system (periplasm) | ATP(4-) [cytosol] + H2O [cytosol] + L-proline [periplasm] -> ADP(3-) [cytosol] + hydron [cytosol] + phosphate [cytosol] + L-proline [cytosol] | several | - | CBFPGKDP_02636 and CBFPGKDP_02637 and CBFPGKDP_02638 | -
Na+/Proline-L symporter (periplasm) | sodium(1+) [periplasm] + L-proline [periplasm] -> sodium(1+) [cytosol] + L-proline [cytosol] | several | - | CBFPGKDP_00952 | -
putrescine transport via ABC system (periplasm) | ATP(4-) [cytosol] + H2O [cytosol] + 1,4-butanediammonium [periplasm] -> ADP(3-) [cytosol] + hydron [cytosol] + phosphate [cytosol] + 1,4-butanediammonium [cytosol] | several | 3.6.3.31 | (CBFPGKDP_00656 and CBFPGKDP_00657 and CBFPGKDP_00659 and CBFPGKDP_00658) or (CBFPGKDP_01323 and CBFPGKDP_01325 and CBFPGKDP_01324 and CBFPGKDP_01326) or (CBFPGKDP_01058 and CBFPGKDP_01059 and CBFPGKDP_01057 and CBFPGKDP_01056) | -
Adenosylcobalamin transport via ABC system (periplasm) | cobamamide [periplasm] + ATP(4-) [cytosol] + H2O [cytosol] -> cobamamide [cytosol] + ADP(3-) [cytosol] + hydron [cytosol] + phosphate [cytosol] | several | - | CBFPGKDP_01581 and CBFPGKDP_04784 and CBFPGKDP_01583 | -
L-carnitine transport via ABC system (periplasm) | ATP(4-) [cytosol] + (R)-carnitine [periplasm] + H2O [cytosol] -> ADP(3-) [cytosol] + (R)-carnitine [cytosol] + hydron [cytosol] + phosphate [cytosol] | several | - | CBFPGKDP_02638 and CBFPGKDP_02636 and CBFPGKDP_02637 | -
crotonobetaine transport via ABC system (periplasm) | ATP(4-) [cytosol] + (E)-4-(trimethylammonio)but-2-enoate [periplasm] + H2O [cytosol] -> ADP(3-) [cytosol] + (E)-4-(trimethylammonio)but-2-enoate [cytosol] + hydron [cytosol] + phosphate [cytosol] | several | - | CBFPGKDP_02637 and CBFPGKDP_02636 and CBFPGKDP_02638 | -
D-ribose transport via ABC system (periplasm) | ATP(4-) [cytosol] + H2O [cytosol] + D-ribofuranose [periplasm] -> ADP(3-) [cytosol] + hydron [cytosol] + phosphate [cytosol] + D-ribofuranose [cytosol] | several | 3.6.3.17 | (CBFPGKDP_04457 and CBFPGKDP_04455 and CBFPGKDP_04456 and CBFPGKDP_04458) or (CBFPGKDP_03960 and CBFPGKDP_03961 and CBFPGKDP_03959 and CBFPGKDP_03958) | -
Glycerol-3-phosphate : phosphate antiporter (periplasm) | sn-glycerol 3-phosphate(2-) [periplasm] + phosphate [cytosol] -> sn-glycerol 3-phosphate(2-) [cytosol] + phosphate [periplasm] | several | - | CBFPGKDP_02196 | -
glycolate transport via sodium symport (periplasm) | glycolate [periplasm] + sodium(1+) [periplasm] -> glycolate [cytosol] + sodium(1+) [cytosol] | several | - | CBFPGKDP_04295 | -
glycerol transport via channel (periplasm) | glycerol [cytosol] <-> glycerol [periplasm] | several | - | CBFPGKDP_04142 | -
H2O transport via diffusion (periplasm) | H2O [periplasm] <-> H2O [cytosol] | several | - | CBFPGKDP_00677 | -
L-glutamine transport via ABC system (periplasm) | ATP(4-) [cytosol] + L-glutamine [periplasm] + H2O [cytosol] -> ADP(3-) [cytosol] + L-glutamine [cytosol] + hydron [cytosol] + phosphate [cytosol] | several | 3.6.3.21 | CBFPGKDP_00610 and CBFPGKDP_00608 and CBFPGKDP_00609 | -
L-glutamate transport via ABC system (periplasm) | ATP(4-) [cytosol] + L-glutamate(1-) [periplasm] + H2O [cytosol] -> ADP(3-) [cytosol] + L-glutamate(1-) [cytosol] + hydron [cytosol] + phosphate [cytosol] | several | 3.6.3.21 | CBFPGKDP_00457 and CBFPGKDP_00459 and CBFPGKDP_00458 and CBFPGKDP_00456 | -
L-histidine transport via ABC system (periplasm) | ATP(4-) [cytosol] + H2O [cytosol] + L-histidine zwitterion [periplasm] -> ADP(3-) [cytosol] + hydron [cytosol] + L-histidine zwitterion [cytosol] + phosphate [cytosol] | several | 3.6.3.21 | CBFPGKDP_02257 and CBFPGKDP_02256 and CBFPGKDP_02258 and CBFPGKDP_02259 | -
Na+/glutamate symport (periplasm) | L-glutamate(1-) [periplasm] + sodium(1+) [periplasm] -> L-glutamate(1-) [cytosol] + sodium(1+) [cytosol] | several | - | CBFPGKDP_03793 | -
Glyceraldehyde facilitated diffusion (periplasm) | D-glyceraldehyde [periplasm] <-> D-glyceraldehyde [cytosol] | several | - | CBFPGKDP_04142 | -
D-glucose transport via PEP:Pyr PTS (periplasm) | D-glucopyranose [periplasm] + phosphonatoenolpyruvate [cytosol] -> D-glucopyranose 6-phosphate(2-) [cytosol] + pyruvate [cytosol] | several | - | (CBFPGKDP_01491 and CBFPGKDP_02395 and CBFPGKDP_02397 and CBFPGKDP_02396) or (CBFPGKDP_01034 and CBFPGKDP_02396 and CBFPGKDP_02395 and CBFPGKDP_02397) or (CBFPGKDP_01687 and CBFPGKDP_02395 and CBFPGKDP_01686 and CBFPGKDP_01685 and CBFPGKDP_02396) | -
Urea transport via facilitate diffusion (periplasm) | carbamimidic acid [periplasm] <-> carbamimidic acid [cytosol] | several | - | CBFPGKDP_04142 | -
sn-Glycerol 3-phosphate transport via ABC system (periplasm) | ATP(4-) [cytosol] + sn-glycerol 3-phosphate(2-) [periplasm] + H2O [cytosol] -> ADP(3-) [cytosol] + sn-glycerol 3-phosphate(2-) [cytosol] + hydron [cytosol] + phosphate [cytosol] | several | 3.6.3.20 | CBFPGKDP_03573 and CBFPGKDP_03572 and CBFPGKDP_03574 and CBFPGKDP_03571 | -
D-galactose transport via ABC system (periplasm) | ATP(4-) [cytosol] + alpha-D-galactose [periplasm] + H2O [cytosol] -> ADP(3-) [cytosol] + alpha-D-galactose [cytosol] + hydron [cytosol] + phosphate [cytosol] | several | 3.6.3.17 | (CBFPGKDP_02105 and CBFPGKDP_02106 and CBFPGKDP_02107) or (CBFPGKDP_04455 and CBFPGKDP_04457 and CBFPGKDP_04456 and CBFPGKDP_04458) | -
arsenite efflux via ATP hydrolysis (periplasm) | arsenite(3-) [cytosol] + ATP(4-) [cytosol] + H2O [cytosol] -> ADP(3-) [cytosol] + arsenite(3-) [periplasm] + hydron [cytosol] + phosphate [cytosol] | several | 3.6.3.16 | CBFPGKDP_03622 | -
cellobiose transport via PEP:Pyr PTS | cellobiose [extracellular space] + phosphonatoenolpyruvate [cytosol] -> 6-phosphonato-beta-D-glucosyl-(1->4)-D-glucose(2-) [cytosol] + pyruvate [cytosol] | several | - | (CBFPGKDP_02674 and CBFPGKDP_02396 and CBFPGKDP_02395) or (CBFPGKDP_02396 and CBFPGKDP_01612 and CBFPGKDP_01611 and CBFPGKDP_01610 and CBFPGKDP_02395) | -
D-mannose transport via PEP:Pyr PTS (periplasm) | D-mannopyranose [periplasm] + phosphonatoenolpyruvate [cytosol] -> alpha-D-mannose 6-phosphate(2-) [cytosol] + pyruvate [cytosol] | several | - | CBFPGKDP_01687 and CBFPGKDP_01686 and CBFPGKDP_01685 and CBFPGKDP_02396 and CBFPGKDP_02395 | -
maltose transport via PEP:Pyr PTS (periplasm) | maltose [periplasm] + phosphonatoenolpyruvate [cytosol] -> alpha-maltose 6'-phosphate(2-) [cytosol] + pyruvate [cytosol] | several | - | CBFPGKDP_01491 and CBFPGKDP_02397 and CBFPGKDP_02395 and CBFPGKDP_02396 | -
D-cysteine uptake via ABC system (periplasm) | ATP(4-) [cytosol] + D-cysteine zwitterion [periplasm] + H2O [cytosol] -> ADP(3-) [cytosol] + D-cysteine zwitterion [cytosol] + hydron [cytosol] + phosphate [cytosol] | several | - | - | -
D-glucose transport via ABC system (periplasm) | ATP(4-) [cytosol] + D-glucopyranose [periplasm] + H2O [cytosol] -> ADP(3-) [cytosol] + D-glucopyranose [cytosol] + hydron [cytosol] + phosphate [cytosol] | several | 3.6.3.17 | CBFPGKDP_02106 and CBFPGKDP_02105 and CBFPGKDP_02107 | -
O-Acetyl-L-serine export via facilitated transport | O-acetyl-L-serine [cytosol] -> O-acetyl-L-serine [periplasm] | several | - | CBFPGKDP_02559 or CBFPGKDP_01438 | -
sn-glycerol-3-phosphoglycerol transport via ABC system (periplasm) | ATP(4-) [cytosol] + sn-glycero-3-phosphoglycerol(1-) [periplasm] + H2O [cytosol] -> ADP(3-) [cytosol] + sn-glycero-3-phosphoglycerol(1-) [cytosol] + hydron [cytosol] + phosphate [cytosol] | several | - | CBFPGKDP_03571 and CBFPGKDP_03572 and CBFPGKDP_03574 and CBFPGKDP_03573 | -
sn-glycerol-3-phosphoethanolamine transport via ABC system (periplasm) | ATP(4-) [cytosol] + 1-(sn-glycero-3-O-phosphonato)-1D-myo-inositol [periplasm] + H2O [cytosol] -> ADP(3-) [cytosol] + 1-(sn-glycero-3-O-phosphonato)-1D-myo-inositol [cytosol] + hydron [cytosol] + phosphate [cytosol] | several | - | CBFPGKDP_03571 and CBFPGKDP_03572 and CBFPGKDP_03574 and CBFPGKDP_03573 | -
sn-glycerol-3-phosphoserine transport via ABC system (periplasm) | ATP(4-) [cytosol] + sn-glycero-3-phosphoserine(1-) [periplasm] + H2O [cytosol] -> ADP(3-) [cytosol] + sn-glycero-3-phosphoserine(1-) [cytosol] + hydron [cytosol] + phosphate [cytosol] | several | - | CBFPGKDP_03571 and CBFPGKDP_03572 and CBFPGKDP_03574 and CBFPGKDP_03573 | -
phosphatidate transport via ABC system (n-C16:0, periplasm) | ATP(4-) [cytosol] + H2O [cytosol] + 1,2-dihexadecanoyl-sn-glycerol-3-phosphate(2-) [cytosol] -> ADP(3-) [cytosol] + hydron [cytosol] + 1,2-dihexadecanoyl-sn-glycerol-3-phosphate(2-) [periplasm] + phosphate [cytosol] | several | - | CBFPGKDP_00716 | -
D-alanyl-D-alanine (DalaDala) transport via ABC system (periplasm) | D-alanyl-D-alanine zwitterion [periplasm] + ATP(4-) [cytosol] + H2O [cytosol] -> ADP(3-) [cytosol] + D-alanyl-D-alanine zwitterion [cytosol] + hydron [cytosol] + phosphate [cytosol] | several | - | (CBFPGKDP_03670 and CBFPGKDP_03668 and CBFPGKDP_03669 and CBFPGKDP_03666 and CBFPGKDP_03667) or (CBFPGKDP_01373 and CBFPGKDP_01372 and CBFPGKDP_01369 and CBFPGKDP_01371 and CBFPGKDP_01370) | -
sn-glycerol-3-phosphoethanolamine transport via ABC system (periplasm) | ATP(4-) [cytosol] + glycerophosphatidylethanolamine [periplasm] + H2O [cytosol] -> ADP(3-) [cytosol] + glycerophosphatidylethanolamine [cytosol] + hydron [cytosol] + phosphate [cytosol] | several | - | CBFPGKDP_03571 and CBFPGKDP_03572 and CBFPGKDP_03574 and CBFPGKDP_03573 | -
sn-glycerol-3-phosphocholine transport via ABC system (periplasm) | ATP(4-) [cytosol] + choline alfoscerate [periplasm] + H2O [cytosol] -> ADP(3-) [cytosol] + choline alfoscerate [cytosol] + hydron [cytosol] + phosphate [cytosol] | several | - | CBFPGKDP_03571 and CBFPGKDP_03572 and CBFPGKDP_03574 and CBFPGKDP_03573 | -
1,2 diacylglycerol transport via flipping (periplasm to cytoplasm, n-C14:1) | 1,2-di-(7Z-tetradecenoyl)-sn-glycerol [periplasm] -> 1,2-di-(7Z-tetradecenoyl)-sn-glycerol [cytosol] | several | - | - | -
L-Prolinylglycine (Pro-Gly) transport via ABC system (periplasm) | ATP(4-) [cytosol] + H2O [cytosol] + L-prolinylglycine zwitterion [periplasm] -> ADP(3-) [cytosol] + hydron [cytosol] + phosphate [cytosol] + L-prolinylglycine zwitterion [cytosol] | several | - | CBFPGKDP_03670 and CBFPGKDP_03668 and CBFPGKDP_03666 and CBFPGKDP_03667 and CBFPGKDP_03669 | -
Fructose transport via PEP:Pyr PTS (f6p generating) (periplasm) | beta-D-fructofuranose [periplasm] + phosphonatoenolpyruvate [cytosol] -> beta-D-fructofuranose 6-phosphate(2-) [cytosol] + pyruvate [cytosol] | several | - | CBFPGKDP_01686 and CBFPGKDP_01685 and CBFPGKDP_02396 and CBFPGKDP_01687 and CBFPGKDP_02395 | -
Glucose-6-phosphate transport via phosphate antiport (periplasm) | D-glucopyranose 6-phosphate(2-) [periplasm] + 2 phosphate [cytosol] -> D-glucopyranose 6-phosphate(2-) [cytosol] + 2 phosphate [periplasm] | several | - | CBFPGKDP_03874 | -
(S)-Propane-1,2-diol facilitated transport (periplasm) | (S)-propane-1,2-diol [periplasm] <-> (S)-propane-1,2-diol [cytosol] | several | - | - | -
D-glucosamine transport via PEP:Pyr PTS (periplasm) | 2-ammonio-2-deoxy-D-glucopyranose [periplasm] + phosphonatoenolpyruvate [cytosol] -> alpha-D-glucosamine 6-phosphate(1-) [cytosol] + pyruvate [cytosol] | several | - | CBFPGKDP_02395 and CBFPGKDP_02396 and CBFPGKDP_01687 and CBFPGKDP_01685 and CBFPGKDP_01686 | -
(R)-Propane-1,2-diol facilitated transport (periplasm) | (R)-propane-1,2-diol [periplasm] <-> (R)-propane-1,2-diol [cytosol] | several | - | - | -
KDO(2)-lipid IV A transport via ABC system (periplasm) | ATP(4-) [cytosol] + H2O [cytosol] + (KDO)2-lipid IVA(6-) [cytosol] -> ADP(3-) [cytosol] + hydron [cytosol] + (KDO)2-lipid IVA(6-) [periplasm] + phosphate [cytosol] | several | - | CBFPGKDP_00716 | -
Fructose-6-phosphate transport via phosphate antiport (periplasm) | beta-D-fructofuranose 6-phosphate(2-) [periplasm] + 2 phosphate [cytosol] -> beta-D-fructofuranose 6-phosphate(2-) [cytosol] + 2 phosphate [periplasm] | several | - | CBFPGKDP_03874 | -
propanal transport via channel (periplasm) | propanal [cytosol] <-> propanal [periplasm] | several | - | - | -
D-Glucosamine 6-phosphate transport via phosphate antiport (periplasm) | alpha-D-glucosamine 6-phosphate(1-) [periplasm] + 2 phosphate [cytosol] -> alpha-D-glucosamine 6-phosphate(1-) [cytosol] + 2 phosphate [periplasm] | several | - | CBFPGKDP_03874 | -
phosphatidylethanolamine transport via ABC system (n-C16:0, periplasm) | ATP(4-) [cytosol] + H2O [cytosol] + 1,2-dihexadecanoyl-sn-glycero-3-phosphoethanolamine zwitterion [cytosol] -> ADP(3-) [cytosol] + hydron [cytosol] + 1,2-dihexadecanoyl-sn-glycero-3-phosphoethanolamine zwitterion [periplasm] + phosphate [cytosol] | several | - | CBFPGKDP_00716 | -
1,2 diacylglycerol transport via flipping (periplasm to cytoplasm, n-C14:0) | 1,2 ditetradecanoylglycerol [periplasm] -> 1,2 ditetradecanoylglycerol [cytosol] | several | - | - | -
1,2 diacylglycerol transport via flipping (periplasm to cytoplasm, n-C16:0) | 1,2-dipalmitoyl-sn-glycerol [periplasm] -> 1,2-dipalmitoyl-sn-glycerol [cytosol] | several | - | - | -
1,2 diacylglycerol transport via flipping (periplasm to cytoplasm, n-C18:0) | 1,2-dioctadecanoyl-sn-glycerol [periplasm] -> 1,2-dioctadecanoyl-sn-glycerol [cytosol] | several | - | - | -
phosphatidate transport via ABC system (n-C14:0, periplasm) | ATP(4-) [cytosol] + H2O [cytosol] + 1,2-dimyrsitoylphosphatidate(2-) [cytosol] -> ADP(3-) [cytosol] + hydron [cytosol] + 1,2-dimyrsitoylphosphatidate(2-) [periplasm] + phosphate [cytosol] | several | - | CBFPGKDP_00716 | -
1,2 diacylglycerol transport via flipping (periplasm to cytoplasm, n-C12:0) | 1,2-dilauroyl-sn-glycerol [periplasm] -> 1,2-dilauroyl-sn-glycerol [cytosol] | several | - | - | -
2-Acyl-sn-glycero-3-phosphoethanolamine (n-C14:0) transporter via facilitated diffusion (periplasm) | PE(0:0/14:0) [periplasm] -> PE(0:0/14:0) [cytosol] | several | - | CBFPGKDP_02796 | -
2-Acyl-sn-glycero-3-phosphoethanolamine (n-C16:0) transporter via facilitated diffusion (periplasm) | 2-hexadecanoyl-sn-glycero-3-phosphoethanolamine zwitterion [periplasm] -> 2-hexadecanoyl-sn-glycero-3-phosphoethanolamine zwitterion [cytosol] | several | - | CBFPGKDP_02796 | -
2-Acyl-sn-glycero-3-phosphoethanolamine (n-C18:0) transporter via facilitated diffusion (periplasm) | 2-octadecanoyl-sn-glycero-3-phosphoethanolamine [periplasm] -> 2-octadecanoyl-sn-glycero-3-phosphoethanolamine [cytosol] | several | - | CBFPGKDP_02796 | -
phosphatidylethanolamine transport via ABC system (n-C18:0, periplasm) | ATP(4-) [cytosol] + H2O [cytosol] + 1,2-distearoylphosphatidylethanolamine zwitterion [cytosol] -> ADP(3-) [cytosol] + hydron [cytosol] + 1,2-distearoylphosphatidylethanolamine zwitterion [periplasm] + phosphate [cytosol] | several | - | CBFPGKDP_00716 | -
L-Cysteinylglycine (Cys-Gly) transport via ABC system (periplasm) | ATP(4-) [cytosol] + L-cysteinylglycine zwitterion [periplasm] + H2O [cytosol] -> ADP(3-) [cytosol] + L-cysteinylglycine zwitterion [cytosol] + hydron [cytosol] + phosphate [cytosol] | several | - | CBFPGKDP_03670 and CBFPGKDP_03668 and CBFPGKDP_03669 and CBFPGKDP_03666 and CBFPGKDP_03667 | -
1,2 diacylglycerol transport via flipping (periplasm to cytoplasm, n-C16:1) | 1,2-di-palmitoleoyl-2-sn-glycerol [periplasm] -> 1,2-di-palmitoleoyl-2-sn-glycerol [cytosol] | several | - | - | -
1,2 diacylglycerol transport via flipping (periplasm to cytoplasm, n-C18:1) | 1,2-di-[(11Z)-octadecenoyl]glycerol [periplasm] -> 1,2-di-[(11Z)-octadecenoyl]glycerol [cytosol] | several | - | - | -
Na+/Propionate symporter (periplasm) | sodium(1+) [periplasm] + propionate [periplasm] -> sodium(1+) [cytosol] + propionate [cytosol] | several | - | CBFPGKDP_00952 | -
D-xylonate reversible tranposrt (periplasm) | D-xylonate [periplasm] <-> D-xylonate [cytosol] | several | - | - | -
2-Deoxy-D-glucose transport via PEP:Pyr PTS (periplasm) | 2-deoxy-D-glucopyranose [periplasm] + phosphonatoenolpyruvate [cytosol] -> 2-deoxy-D-glucopyranose 6-phosphate(2-) [cytosol] + pyruvate [cytosol] | several | - | CBFPGKDP_02395 and CBFPGKDP_01685 and CBFPGKDP_01687 and CBFPGKDP_02396 and CBFPGKDP_01686 | -
arbutin transport via PEP:Pyr PTS (periplasm) | hydroquinone O-beta-D-glucopyranoside [periplasm] + phosphonatoenolpyruvate [cytosol] -> arbutin 6-phosphate(2-) [cytosol] + pyruvate [cytosol] | several | - | (CBFPGKDP_03928 and CBFPGKDP_02396 and CBFPGKDP_02395) or (CBFPGKDP_02674 and CBFPGKDP_02396 and CBFPGKDP_02395) | -
pyridoxal import | pyridoxal [periplasm] -> pyridoxal [cytosol] | several | - | - | -
Na+/ 2,3-Dioxo-L-gulonate symport (periplasm) | 2,3-diketogulonate [periplasm] + sodium(1+) [periplasm] -> 2,3-diketogulonate [cytosol] + sodium(1+) [cytosol] | several | - | CBFPGKDP_03709 and CBFPGKDP_03711 and CBFPGKDP_03710 | -
pyridoxine import | pyridoxine [periplasm] -> pyridoxine [cytosol] | several | - | - | -
pyridoxamine import | pyridoxaminium(1+) [periplasm] -> pyridoxaminium(1+) [cytosol] | several | - | - | -
chitobiose transport via PEP:Pyr PTS (periplasm) | N,N'-diacetylchitobiose [periplasm] + phosphonatoenolpyruvate [cytosol] -> diacetylchitobiose-6'-phosphate(2-) [cytosol] + pyruvate [cytosol] | several | - | CBFPGKDP_01612 and CBFPGKDP_01611 and CBFPGKDP_01610 and CBFPGKDP_02395 and CBFPGKDP_02396 | -
F- efflux transport | fluoride [cytosol] -> fluoride [periplasm] | several | - | CBFPGKDP_00428 | -
Quinate transport (periplasm) | (-)-quinic acid [periplasm] <-> (-)-quinic acid [cytosol] | several | - | - | -
sn-Glycerol 2-phosphate transport via ABC system (periplasm) | ATP(4-) [cytosol] + glycerol 2-phosphate(2-) [periplasm] + H2O [cytosol] -> ADP(3-) [cytosol] + glycerol 2-phosphate(2-) [cytosol] + hydron [cytosol] + phosphate [cytosol] | several | - | CBFPGKDP_03571 and CBFPGKDP_03574 and CBFPGKDP_03572 and CBFPGKDP_03573 | -
cystine efflux transport | L-cystine [cytosol] -> L-cystine [periplasm] | several | - | CBFPGKDP_04162 | -
pseudouridine transport via permease | pseudouridine [periplasm] -> pseudouridine [cytosol] | several | - | CBFPGKDP_02121 | -
Methane Transport(periplasm) | methane [cytosol] -> methane [periplasm] | several | - | - | -
copper transport out via permease (no H+) | copper(1+) [cytosol] -> copper(1+) [periplasm] | several | - | CBFPGKDP_03423 or CBFPGKDP_00290 or CBFPGKDP_01249 or CBFPGKDP_00378 or CBFPGKDP_04386 or CBFPGKDP_02911 or CBFPGKDP_00607 | -
CO2 transporter via diffusion (periplasm) | CO2 [periplasm] <-> CO2 [cytosol] | several | - | none (spontaneous) | -
acetaldehyde reversible transport (periplasm) | acetaldehyde [periplasm] <-> acetaldehyde [cytosol] | several | - | none (spontaneous) | -
formaldehyde transport via diffusion (periplasm) | formaldehyde [periplasm] <-> formaldehyde [cytosol] | several | - | none (spontaneous) | -
h2s transport (periplasm) | hydrogen sulfide [cytosol] -> hydrogen sulfide [periplasm] | several | - | none (spontaneous) | -
hydrogen transport diffusion (periplasm) | dihydrogen [periplasm] <-> dihydrogen [cytosol] | several | - | none (spontaneous) | -
Methanol reversible transport via diffusion (periplasm) | methanol [periplasm] <-> methanol [cytosol] | several | - | none (spontaneous) | -
ethanol reversible transport via diffusion (periplasm) | ethanol [periplasm] <-> ethanol [cytosol] | several | - | none (spontaneous) | -
Dimethyl sulfoxide transport via diffusion (periplasm) | dimethyl sulfoxide [periplasm] <-> dimethyl sulfoxide [cytosol] | several | - | none (spontaneous) | -
D-allose transport via ABC system (periplasm) | aldehydo-D-allose [periplasm] + ATP(4-) [cytosol] + H2O [cytosol] -> ADP(3-) [cytosol] + aldehydo-D-allose [cytosol] + hydron [cytosol] + phosphate [cytosol] | several | - | GAP | -
Galactitol transport via PEP:Pyr PTS (periplasm) | galactitol [periplasm] + phosphonatoenolpyruvate [cytosol] -> galactitol 1-phosphate(2-) [cytosol] + pyruvate [cytosol] | several | - | GAP | -
2,3-dihydroxypropane 1-sulfonate transporter | 3-sulfopropanediol(1-) [cytosol] -> 3-sulfopropanediol(1-) [periplasm] | several | - | GAP | -
sulfoquinovose transporter | 6-sulfo-alpha-D-quinovose(1-) [periplasm] -> 6-sulfo-alpha-D-quinovose(1-) [cytosol] | several | - | GAP | -
methylpshophonic acid abc transporter | ATP(4-) [cytosol] + H2O [cytosol] + methylphosphonate(1-) [periplasm] -> ADP(3-) [cytosol] + hydron [cytosol] + methylphosphonate(1-) [cytosol] + phosphate [cytosol] | several | - | GAP | -
L-valine transport via ABC system (periplasm) | ATP(4-) [cytosol] + H2O [cytosol] + L-valine zwitterion [periplasm] -> ADP(3-) [cytosol] + hydron [cytosol] + phosphate [cytosol] + L-valine zwitterion [cytosol] | several | - | CBFPGKDP_03579 and CBFPGKDP_03578 and CBFPGKDP_03582 and CBFPGKDP_03577 and CBFPGKDP_03576 | -
L-valine transport out via proton antiport (periplasm) | hydron [periplasm] + L-valine zwitterion [cytosol] -> hydron [cytosol] + L-valine zwitterion [periplasm] | several | - | (CBFPGKDP_02641 and CBFPGKDP_02640) or CBFPGKDP_04366 | -
L-valine reversible transport via proton symport (periplasm) | hydron [periplasm] + L-valine zwitterion [periplasm] -> hydron [cytosol] + L-valine zwitterion [cytosol] | several | - | CBFPGKDP_00224 | -
L-alanine transport via ABC system (periplasm) | L-alanine [periplasm] + ATP(4-) [cytosol] + H2O [cytosol] -> ADP(3-) [cytosol] + L-alanine [cytosol] + hydron [cytosol] + phosphate [cytosol] | several | - | CBFPGKDP_03576 and CBFPGKDP_03578 and CBFPGKDP_03577 and CBFPGKDP_03582 and CBFPGKDP_03579 | -
L-alanine export via facilited diffusion | L-alanine [cytosol] -> L-alanine [periplasm] | several | - | CBFPGKDP_02629 | -
L-alanine transport in via sodium symport (periplasm) | L-alanine [periplasm] + sodium(1+) [periplasm] -> L-alanine [cytosol] + sodium(1+) [cytosol] | several | - | CBFPGKDP_04637 | -
L-alanine transport in via proton symport (periplasm) | L-alanine [periplasm] + hydron [periplasm] -> L-alanine [cytosol] + hydron [cytosol] | several | - | CBFPGKDP_04437 or CBFPGKDP_04355 | -
L-cysteine uptake via ABC system (periplasm) | ATP(4-) [cytosol] + L-cysteine zwitterion [periplasm] + H2O [cytosol] -> ADP(3-) [cytosol] + L-cysteine zwitterion [cytosol] + hydron [cytosol] + phosphate [cytosol] | several | 3.6.3.21 | CBFPGKDP_01899 and CBFPGKDP_01901 and CBFPGKDP_01898 | -
L-cysteine export via ABC system (cytoplasm to periplasm) | ATP(4-) [cytosol] + L-cysteine zwitterion [cytosol] + H2O [cytosol] -> ADP(3-) [cytosol] + L-cysteine zwitterion [periplasm] + hydron [cytosol] + phosphate [cytosol] | several | 3.6.3.21 | CBFPGKDP_00689 and CBFPGKDP_00688 | -
L-cysteine export via facilitated transport | L-cysteine zwitterion [cytosol] -> L-cysteine zwitterion [periplasm] | several | - | CBFPGKDP_02559 or CBFPGKDP_01438 | -
L-leucine transport via ABC system (periplasm) | ATP(4-) [cytosol] + H2O [cytosol] + L-leucine zwitterion [periplasm] -> ADP(3-) [cytosol] + hydron [cytosol] + L-leucine zwitterion [cytosol] + phosphate [cytosol] | several | - | (CBFPGKDP_03577 and CBFPGKDP_03582 and CBFPGKDP_03579 and CBFPGKDP_03576 and CBFPGKDP_03578) or (CBFPGKDP_03580 and CBFPGKDP_03578 and CBFPGKDP_03577 and CBFPGKDP_03579 and CBFPGKDP_03576) | -
L-leucine transport out via proton antiport (periplasm) | hydron [periplasm] + L-leucine zwitterion [cytosol] -> hydron [cytosol] + L-leucine zwitterion [periplasm] | several | - | CBFPGKDP_01665 or CBFPGKDP_04366 | -
L-leucine reversible transport via proton symport (periplasm) | hydron [periplasm] + L-leucine zwitterion [periplasm] -> hydron [cytosol] + L-leucine zwitterion [cytosol] | several | - | CBFPGKDP_00224 | -
L-methionine transport via ABC system (periplasm) | ATP(4-) [cytosol] + H2O [cytosol] + L-methionine [periplasm] -> ADP(3-) [cytosol] + hydron [cytosol] + L-methionine [cytosol] + phosphate [cytosol] | several | - | CBFPGKDP_04826 and CBFPGKDP_04825 and CBFPGKDP_04827 | -
L-methionine tranport out via proton antiport (periplasm) | hydron [periplasm] + L-methionine [cytosol] -> hydron [cytosol] + L-methionine [periplasm] | several | - | CBFPGKDP_01665 or CBFPGKDP_04366 | -
L-serine via sodium symport (periplasm) | sodium(1+) [periplasm] + L-serine [periplasm] -> sodium(1+) [cytosol] + L-serine [cytosol] | several | - | CBFPGKDP_03226 | -
L-serine export via facilitated transport | L-serine [cytosol] -> L-serine [periplasm] | several | - | CBFPGKDP_01438 | -
L-serine reversible transport via proton symport (periplasm) | hydron [periplasm] + L-serine [periplasm] -> hydron [cytosol] + L-serine [cytosol] | several | - | CBFPGKDP_02756 or CBFPGKDP_03255 | -
L-isoleucine transport via ABC system (periplasm) | ATP(4-) [cytosol] + H2O [cytosol] + L-isoleucine zwitterion [periplasm] -> ADP(3-) [cytosol] + hydron [cytosol] + L-isoleucine zwitterion [cytosol] + phosphate [cytosol] | several | - | CBFPGKDP_03578 and CBFPGKDP_03577 and CBFPGKDP_03582 and CBFPGKDP_03579 and CBFPGKDP_03576 | -
L-isoleucine transport out via proton antiport (periplasm) | hydron [periplasm] + L-isoleucine zwitterion [cytosol] -> hydron [cytosol] + L-isoleucine zwitterion [periplasm] | several | - | CBFPGKDP_04366 | -
L-isoleucine reversible transport via proton symport (periplasm) | hydron [periplasm] + L-isoleucine zwitterion [periplasm] -> hydron [cytosol] + L-isoleucine zwitterion [cytosol] | several | - | CBFPGKDP_00224 | -
spermidine transport via ABC system (periplasm) | ATP(4-) [cytosol] + H2O [cytosol] + spermidine(3+) [periplasm] -> ADP(3-) [cytosol] + hydron [cytosol] + phosphate [cytosol] + spermidine(3+) [cytosol] | several | 3.6.3.31 | (CBFPGKDP_01056 and CBFPGKDP_01058 and CBFPGKDP_01057 and CBFPGKDP_01059) or (CBFPGKDP_01326 and CBFPGKDP_01325 and CBFPGKDP_01324 and CBFPGKDP_01323) | -
spermidine transport out via proton antiport (periplasm) | hydron [periplasm] + spermidine(3+) [cytosol] -> hydron [cytosol] + spermidine(3+) [periplasm] | several | - | CBFPGKDP_01470 and CBFPGKDP_01469 | -
Reduced glutathione via ABC system (periplasm) | ATP(4-) [cytosol] + glutathionate(1-) [periplasm] + H2O [cytosol] -> ADP(3-) [cytosol] + glutathionate(1-) [cytosol] + hydron [cytosol] + phosphate [cytosol] | several | - | CBFPGKDP_00633 and CBFPGKDP_00632 and CBFPGKDP_00631 and CBFPGKDP_00634 | -
glutathione export via ABC system (cytoplasm to periplasm) | ATP(4-) [cytosol] + glutathionate(1-) [cytosol] + H2O [cytosol] -> ADP(3-) [cytosol] + glutathionate(1-) [periplasm] + hydron [cytosol] + phosphate [cytosol] | several | - | CBFPGKDP_00688 and CBFPGKDP_00689 | -
glycine transport in via sodium symport (periplasm) | glycine [periplasm] + sodium(1+) [periplasm] -> glycine [cytosol] + sodium(1+) [cytosol] | several | - | CBFPGKDP_04637 | -
glycine transport via facillitated diffusion | glycine [cytosol] <-> glycine [periplasm] | several | - | CBFPGKDP_04142 | -
glycine transport in via proton symport (periplasm) | glycine [periplasm] + hydron [periplasm] -> glycine [cytosol] + hydron [cytosol] | several | - | CBFPGKDP_01668 or CBFPGKDP_04437 | -
psicoselysine transport via proton symport (periplasm) | hydron [periplasm] + psicosyllysine(1+) [periplasm] -> hydron [cytosol] + psicosyllysine(1+) [cytosol] | several | - | CBFPGKDP_03490 | -
beta-alanine transport in via proton symport (periplasm) | beta-alanine [periplasm] + hydron [periplasm] -> beta-alanine [cytosol] + hydron [cytosol] | several | - | CBFPGKDP_04437 | -
D-alanine transport in via proton symport (periplasm) | D-alanine [periplasm] + hydron [periplasm] -> D-alanine [cytosol] + hydron [cytosol] | several | - | CBFPGKDP_04437 | -
L-galactonate transport via proton symport (periplasm) | L-galactonate [periplasm] + hydron [periplasm] -> L-galactonate [cytosol] + hydron [cytosol] | several | - | CBFPGKDP_04580 | -
thymine transport out via proton antiport (periplasm) | hydron [periplasm] + thymine [cytosol] -> hydron [cytosol] + thymine [periplasm] | several | - | - | -
ethanolamine transport in via proton symport | ethanolaminium(1+) [periplasm] + hydron [periplasm] -> ethanolaminium(1+) [cytosol] + hydron [cytosol] | several | - | - | -
L-alanyl-L-glutamate transport in via proton symport (periplasm) | L-alanyl-L-glutamate(1-) [periplasm] + hydron [periplasm] -> L-alanyl-L-glutamate(1-) [cytosol] + hydron [cytosol] | several | - | CBFPGKDP_01505 or CBFPGKDP_03615 or CBFPGKDP_04355 or CBFPGKDP_00507 | -
L-alanyl-D-glutamate transport in via proton symport (periplasm) | L-alanyl-D-glutamate(1-) [periplasm] + hydron [periplasm] -> L-alanyl-D-glutamate(1-) [cytosol] + hydron [cytosol] | several | - | CBFPGKDP_00507 or CBFPGKDP_01505 or CBFPGKDP_03615 or CBFPGKDP_04355 | -
Biotin transport via proton symport (periplasm) | biotinate [periplasm] + hydron [periplasm] -> biotinate [cytosol] + hydron [cytosol] | several | - | - | -
D-tartrate transport via proton symport (3 H) (periplasm) | 3 hydron [periplasm] + D-tartrate(2-) [periplasm] -> 3 hydron [cytosol] + D-tartrate(2-) [cytosol] | several | - | CBFPGKDP_04347 | -
quorum signal AI-2 exporter | (2R,4S)-2-methyltetrahydrofuran-2,3,3,4-tetrol [cytosol] -> (2R,4S)-2-methyltetrahydrofuran-2,3,3,4-tetrol [periplasm] | several | - | CBFPGKDP_01471 | -
autoinducer-2 ABC transporter | ATP(4-) [cytosol] + H2O [cytosol] + (2R,4S)-2-methyltetrahydrofuran-2,3,3,4-tetrol [periplasm] -> ADP(3-) [cytosol] + hydron [cytosol] + (2R,4S)-2-methyltetrahydrofuran-2,3,3,4-tetrol [cytosol] + phosphate [cytosol] | several | - | CBFPGKDP_01414 and CBFPGKDP_01411 and CBFPGKDP_01413 and CBFPGKDP_01412 | -
cholate transport via proton antiport | Cholate c [cytosol] + hydron [periplasm] -> Cholate c [periplasm] + hydron [cytosol] | several | - | CBFPGKDP_04559 | -
4-hydroxybenzoate transport out via antiporter | 4-hydroxybenzoate [cytosol] + hydron [periplasm] -> 4-hydroxybenzoate [periplasm] + hydron [cytosol] | several | - | CBFPGKDP_03374 and CBFPGKDP_03375 | -
uric acid transporter | hydron [periplasm] + 7H-purine-2,6,8-triol [periplasm] -> hydron [cytosol] + 7H-purine-2,6,8-triol [cytosol] | several | - | CBFPGKDP_02875 | -
uridine transport in via proton symport (periplasm) | hydron [periplasm] + uridine [periplasm] -> hydron [cytosol] + uridine [cytosol] | several | - | GAP | -
S-methylmethionine permease (periplasm) | hydron [periplasm] + S-methyl-L-methionine [periplasm] -> hydron [cytosol] + S-methyl-L-methionine [cytosol] | several | - | GAP | -

Subsystem: Transport, Inner Membrane